One subsystem of blankName (bioengtaltech/eciYali5-GEM), a genome-scale metabolic model of Yarrowia lipolytica CLIB122: 10 reactions and 10 genes.

- beta-D-mannosyldiacetylchitobiosyldiphosphodolichol [Golgi] + GDP-alpha-D-mannose [Golgi] + 1.81845 prot_Q6CHQ0 [cytoplasm] => alpha-D-mannosyl-beta-D-mannosyldiacetylchitobiosyldiphosphodolichol_C38H68N2O27P2(C5H8)n [Golgi] + GDP [Golgi] + H+_p+1 [Golgi]. alpha 1,2-mannosyltransferase, encoded by YALI0A06589g.
- beta-D-mannosyldiacetylchitobiosyldiphosphodolichol [Golgi] + GDP-alpha-D-mannose [Golgi] + 0.174016 prot_Q6CG17 [cytoplasm] => alpha-D-mannosyl-beta-D-mannosyldiacetylchitobiosyldiphosphodolichol_C38H68N2O27P2(C5H8)n [Golgi] + GDP [Golgi] + H+_p+1 [Golgi]. alpha 1,2-mannosyltransferase, encoded by YALI0B01672g.
- beta-D-mannosyldiacetylchitobiosyldiphosphodolichol [Golgi] + GDP-alpha-D-mannose [Golgi] + 12.4342 prot_Q6C7C7 [cytoplasm] => alpha-D-mannosyl-beta-D-mannosyldiacetylchitobiosyldiphosphodolichol_C38H68N2O27P2(C5H8)n [Golgi] + GDP [Golgi] + H+_p+1 [Golgi]. alpha 1,2-mannosyltransferase, encoded by YALI0E01892g.
- beta-D-mannosyldiacetylchitobiosyldiphosphodolichol [Golgi] + GDP-alpha-D-mannose [Golgi] + 5.74658 prot_Q6C0C8 [cytoplasm] => alpha-D-mannosyl-beta-D-mannosyldiacetylchitobiosyldiphosphodolichol_C38H68N2O27P2(C5H8)n [Golgi] + GDP [Golgi] + H+_p+1 [Golgi]. alpha 1,2-mannosyltransferase, encoded by YALI0F25817g.
- GDP-alpha-D-mannose + N,N'-diacetylchitobiosyldiphosphodolichol + 5.82277 prot_Q6C3K2 => GDP + beta-D-mannosyldiacetylchitobiosyldiphosphodolichol in the cytoplasm. beta-1,4 mannosyltransferase, encoded by YALI0E34133g.
- CTP + dolichol + 15.8818 prot_Q6C5D6 => H+_p+1 + CDP + dolichyl phosphate_C20H37O4P(C5H8)n in the cytoplasm. dolichol kinase, encoded by YALI0E18942g.
- GDP-alpha-D-mannose [cytoplasm] + dolichyl phosphate_C20H37O4P(C5H8)n [cytoplasm] + 0.0947579 prot_Q6CA34 [cytoplasm] => GDP [cytoplasm] + dolichyl D-mannosyl phosphate_C26H47O9P(C5H8)n [endoplasmic reticulum]. dolichyl-phosphate D-mannosyltransferase, encoded by YALI0D06281g.
- dolichyl D-mannosyl phosphate_C26H47O9P(C5H8)n [endoplasmic reticulum] + 1.69557 prot_Q6CAY4 [cytoplasm] => H+_p+1 [endoplasmic reticulum] + dolichyl phosphate_C20H37O4P(C5H8)n [endoplasmic reticulum] + mannan [endoplasmic reticulum]. dolichyl-phosphate-mannose--protein mannosyltransferase, encoded by YALI0C23364g.
- dolichyl D-mannosyl phosphate_C26H47O9P(C5H8)n [endoplasmic reticulum] + 1.7007 prot_Q6C6V5 [cytoplasm] => H+_p+1 [endoplasmic reticulum] + dolichyl phosphate_C20H37O4P(C5H8)n [endoplasmic reticulum] + mannan [endoplasmic reticulum]. dolichyl-phosphate-mannose--protein mannosyltransferase, encoded by YALI0E05929g.
- dolichyl D-mannosyl phosphate_C26H47O9P(C5H8)n [endoplasmic reticulum] + 1.86326 prot_Q6C5U6 [cytoplasm] => H+_p+1 [endoplasmic reticulum] + dolichyl phosphate_C20H37O4P(C5H8)n [endoplasmic reticulum] + mannan [endoplasmic reticulum]. dolichyl-phosphate-mannose--protein mannosyltransferase, encoded by YALI0E15081g.

Genes: YALI0A06589g, YALI0B01672g, YALI0E01892g, YALI0F25817g, YALI0E34133g, YALI0E18942g, YALI0D06281g, YALI0C23364g, YALI0E05929g, YALI0E15081g

Subsystem: N-Glycan biosynthesis